Oxidative Phosphorylation in an organism or community that the file does not name
Subsystem of lane122s000601_bin.2.o (franciscozorrilla/soil_auxo), a genome-scale metabolic model of an organism or community that the file does not name. It holds 12 reactions and 16 genes.
The model file names no subsystems; reactions are grouped by the subsystem or pathway that their identifiers have in BiGG, VMH, KEGG or MetaCyc, so a group may be only a fragment of its pathway.

1. ATP synthase (four protons for one ATP) (periplasm) (ATPS4rpp), EC 3.6.3.14
   ADP [cytosol] + 4 H+ [periplasm] + Phosphate [cytosol] <-> ATP [cytosol] + H2O [cytosol] + 3 H+ [cytosol]

2. Cytochrome oxidase bo3 (ubiquinol-8: 4 protons) (periplasm) (CYTBO3_4pp)
   4 H+ [cytosol] + 0.5 O2 [cytosol] + Ubiquinol-8 [cytosol] -> H2O [cytosol] + 4 H+ [periplasm] + Ubiquinone-8 [cytosol]
   Genes: k141_224153_flag_1_multi_4_0000_len_2792_6 or k141_55533_flag_1_multi_4_0000_len_4227_4

3. Glucose dehydrogenase (ubiquinone-8 as acceptor) (periplasm) (GLCDpp)
   D-Glucose [periplasm] + H2O [periplasm] + Ubiquinone-8 [cytosol] -> D-Gluconate [periplasm] + H+ [periplasm] + Ubiquinol-8 [cytosol]
   Genes: k141_2696_flag_1_multi_4_0000_len_5038_5 or k141_36819_flag_1_multi_4_0000_len_3692_1

4. NADH dehydrogenase (ubiquinone-8 & 3 protons) (periplasm) (NADH16pp), EC 1.6.5.3
   4 H+ [cytosol] + NADH [cytosol] + Ubiquinone-8 [cytosol] -> 3 H+ [periplasm] + NAD+ [cytosol] + Ubiquinol-8 [cytosol]
   Genes: k141_270604_flag_1_multi_2_0000_len_2666_2

5. NADH dehydrogenase (demethylmenaquinone-8 & 3 protons) (periplasm) (NADH18pp), EC 1.6.5.3
   2-Demethylmenaquinone 8 [cytosol] + 4 H+ [cytosol] + NADH [cytosol] -> 2-Demethylmenaquinol 8 [cytosol] + 3 H+ [periplasm] + NAD+ [cytosol]
   Genes: k141_270604_flag_1_multi_2_0000_len_2666_2

6. Polyphosphate kinase (PPK)
   ATP + Phosphate -> ADP + Diphosphate  (cytosol)
   Genes: k141_332226_flag_1_multi_7_0000_len_17725_4

7. Polyphosphate kinase (PPK2)
   ATP + Diphosphate -> ADP + Inorganic triphosphate  (cytosol)
   Genes: k141_332226_flag_1_multi_7_0000_len_17725_4

8. Thioredoxin reductase (NADPH) (TRDR), EC 1.6.4.5, 1.8.1.9
   H+ + NADPH + Oxidized thioredoxin -> NADP+ + Reduced thioredoxin  (cytosol)
   Genes: k141_193049_flag_1_multi_4_0000_len_3591_3 or k141_370984_flag_1_multi_5_0000_len_2675_2 or k141_435017_flag_1_multi_4_9888_len_4053_5 or k141_445077_flag_1_multi_3_0000_len_2944_1 or k141_445077_flag_1_multi_3_0000_len_2944_2 or k141_567582_flag_1_multi_4_0000_len_1649_1 or k141_652632_flag_1_multi_4_0000_len_1568_1

9. NADH dehydrogenase (menaquinone-8 & 3 protons) (periplasm) (NADH17pp), EC 1.6.5.3
   4 H+ [cytosol] + Menaquinone 8 [cytosol] + NADH [cytosol] -> 3 H+ [periplasm] + Menaquinol 8 [cytosol] + NAD+ [cytosol]
   Genes: k141_270604_flag_1_multi_2_0000_len_2666_2

10. Nitrate reductase (Menaquinol-8) (periplasm) (NO3R2pp)
   2 H+ [cytosol] + Menaquinol 8 [cytosol] + Nitrate [cytosol] -> H2O [cytosol] + 2 H+ [periplasm] + Menaquinone 8 [cytosol] + Nitrite [cytosol]
   Genes: k141_597347_flag_1_multi_4_0000_len_1732_1

11. Nitrite Reductase (NADH) (NTRIR2x), EC 1.7.1.15, 1.7.1.4
   5 H+ + 3 NADH + Nitrite -> 2 H2O + 3 NAD+ + Ammonium  (cytosol)
   Genes: k141_582644_flag_1_multi_4_0000_len_2537_1 or (k141_440310_flag_1_multi_4_0000_len_2048_2 and k141_582644_flag_1_multi_4_0000_len_2537_1)

12. Quinol monooxygenase (menaquinol 8) (QMO3)
   Menaquinol 8 + 2 O2 -> 2 H+ + Menaquinone 8 + 2 Superoxide anion  (cytosol)